Folate metabolism in Escherichia coli DEC4A
Subsystem of AGORA2 Escherichia coli DEC4A, a genome-scale metabolic model of Escherichia coli DEC4A, version 2.01. It holds 28 reactions and 28 genes.

reaction | equation | compartment | EC | gene rule | PMID
ADCS: 4-amino-4-deoxychorismate synthase | chorismate + L-glutamine => 4-amino-4-deoxychorismate + L-glutamate | cytosol | 2.6.1.85 | 868149.3.2340_22.peg | -
ADCL: 4-aminobenzoate synthase | 4-amino-4-deoxychorismate => 4-Aminobenzoate + proton + Pyruvate | cytosol | 4.1.3.38 | 868149.3.1299.peg or 868149.3.1300.peg | -
DHPS: dihydropteroate synthase | 2-Amino-4-hydroxy-6-hydroxymethyl-7,8-dihydropteridine + 4-Aminobenzoate => Dihydropteroate + Water | cytosol | 2.5.1.15 | (BD60_RS07200 or WP_000764731.1) or WP_000445231.1 | -
DHFS: dihydrofolate synthase | ATP + Dihydropteroate + L-glutamate => ADP + 7,8-Dihydrofolate + proton + hydrogenphosphate | cytosol | 6.3.2.12 | 868149.3.2941_11_19.peg | -
DHFOR2: dihydrofolate reductase | 7,8-Dihydrofolate + Nicotinamide adenine dinucleotide phosphate <=> Folate + Nicotinamide adenine dinucleotide phosphate - reduced | cytosol | 1.5.1.3 | BD60_RS15055 or (WP_000624372.1 or BD60_RS01085) | -
DHFR: Dihydrofolate Reductase | 7,8-Dihydrofolate + proton + Nicotinamide adenine dinucleotide phosphate - reduced <=> Nicotinamide adenine dinucleotide phosphate + 5,6,7,8-Tetrahydrofolate | cytosol | 1.5.1.3 | 868149.3.4886_12.peg | -
5MTHFGLUNFT: 5-Formyltetrahydrofolate:L-glutamate N-formiminotransferase | 5-formyltetrahydrofolate(2-) + L-glutamate <=> proton + N-Formyl-L-glutamate + 5,6,7,8-Tetrahydrofolate | cytosol | - | BD60_RS00300 or WP_000004459.1 | -
FPGS_tm: TetrahydrofolateL-glutamate gamma-ligase (ADP-forming) | ATP + L-glutamate + 5,6,7,8-Tetrahydrofolate => ADP + proton + hydrogenphosphate + Tetrahydrofolyl-[Glu](2) | cytosol | 6.3.2.17 | 868149.3.2941_11_19.peg | -
GLUFORT: Glutamate formiminotransferase (EC 2.1.2.5) @ Glutamate formyltransferase | 5-Formiminotetrahydrofolate + L-glutamate <=> N-Formimidoyl-L-glutamate + proton + 5,6,7,8-Tetrahydrofolate | cytosol | 2.1.2.5 | WP_000004459.1 or BD60_RS00300 | -
GLYCL: Glycine Cleavage System | Glycine + Nicotinamide adenine dinucleotide + 5,6,7,8-Tetrahydrofolate => Carbon dioxide + 5,10-Methylenetetrahydrofolate + Nicotinamide adenine dinucleotide - reduced + Ammonium | cytosol | 2.1.2.10 | BD60_RS10450 or WP_001028610.1 | -
METFR: methylenetetrahydrofolate reductase NADPH2 | 5-Methyltetrahydrofolate + Nicotinamide adenine dinucleotide phosphate <=> 2 proton + 5,10-Methylenetetrahydrofolate + Nicotinamide adenine dinucleotide phosphate - reduced | cytosol | 1.5.1.20 | WP_001008791.1 or BD60_RS03305 | -
MTHFD: Methylenetetrahydrofolate Dehydrogenase (NADP) | 5,10-Methylenetetrahydrofolate + Nicotinamide adenine dinucleotide phosphate <=> 5,10-Methenyltetrahydrofolate + Nicotinamide adenine dinucleotide phosphate - reduced | cytosol | 1.5.1.5 | BD60_RS22175 and BD60_RS22175 | -
FOMETR: aminomethyltransferase | 5-formyltetrahydrofolate(2-) + proton <=> Water + 5,10-Methenyltetrahydrofolate | cytosol | - | BD60_RS10450 or WP_001028610.1 | -
MTHFC: Methenyltetrahydrofolate Cyclohydrolase | Water + 5,10-Methenyltetrahydrofolate <=> 10-Formyltetrahydrofolate + proton | cytosol | 3.5.4.9 | BD60_RS22175 and BD60_RS22175 | -
FPGS7: Folylpolyglutamate Synthetase (10Fthf) | 10-Formyltetrahydrofolate + ATP + 4 L-glutamate => 10-formyltetrahydrofolate-[Glu](5) + ADP + 3 Water + proton + hydrogenphosphate | cytosol | 6.3.2.17 | BD60_RS11280 and BD60_RS11280 | -
THFHL: rxn03005 | N2-Formyl-N1-(5-phospho-D-ribosyl)glycinamide + 2 proton + 5,6,7,8-Tetrahydrofolate <=> N1-(5-Phospho-D-ribosyl)glycinamide + Water + 5,10-Methenyltetrahydrofolate | cytosol | - | BD60_RS10450 or WP_001028610.1 | -
FOLD3: dihydropteroate synthase | 2-Amino-4-hydroxy-6-hydroxymethyl-7,8-dihydropteridine diphosphate + 4-Aminobenzoate => Dihydropteroate + Diphosphate | cytosol | 2.5.1.15 | 868149.3.3844.peg | -
AKP1: alkaline phosphatase (Dihydroneopterin) | 7,8-dihydroneopterin 3-triphosphate(4-) + 3 Water => Dihydroneopterin + 2 proton + 3 hydrogenphosphate | cytosol | 3.1.3.1 | - | -
DHNPA: dihydroneopterin aldolase | Dihydroneopterin => 2-Amino-4-hydroxy-6-hydroxymethyl-7,8-dihydropteridine + glycolaldehyde | cytosol | 4.1.2.25 | 868149.3.3717_7.peg | -
HPPK: 2-amino-4-hydroxy-6-hydroxymethyldihydropteridine diphosphokinase | 2-Amino-4-hydroxy-6-hydroxymethyl-7,8-dihydropteridine + ATP => 2-Amino-4-hydroxy-6-hydroxymethyl-7,8-dihydropteridine diphosphate + AMP + proton | cytosol | 2.7.6.3 | 868149.3.4984.peg | -
DAPMDH: Meso-diaminopimelate D-dehydrogenase | meso-2,6-Diaminoheptanedioate + Water + Nicotinamide adenine dinucleotide phosphate <=> proton + L-2-Amino-6-oxopimelate + Nicotinamide adenine dinucleotide phosphate - reduced + Ammonium | cytosol | 1.4.1.16 | 868149.3.3454.peg | -
DNTPPA: Dihydroneopterin triphosphate pyrophosphatase | 7,8-dihydroneopterin 3-triphosphate(4-) + Water => Dihydroneopterin monophosphate + proton + Diphosphate | cytosol | 3.6.1.- | - | -
DNMPPA: Dihydroneopterin monophosphate dephosphorylase | Dihydroneopterin monophosphate + Water => Dihydroneopterin + hydrogenphosphate | cytosol | 3.6.1.- | - | -
FTHFCL: 5-Formethyltetrahydrofolate Cyclo-Ligase | 5-formyltetrahydrofolate(2-) + ATP => ADP + 5,10-Methenyltetrahydrofolate + hydrogenphosphate | cytosol | 6.3.3.2 | BD60_RS08515 or WP_000192748.1 | -
r0120: GTP 7, 8-8, 9-Dihydrolase | GTP + Water => Formamidopyrimidine nucleoside triphosphate | cytosol | 3.5.4.16 | BD60_RS12035 or (WP_001065705.1 or BD60_RS04780) | -
r0775: Formamidopyrimidine Nucleoside Triphosphate 7, 8-8, 9-Dihydrolase | Formamidopyrimidine nucleoside triphosphate + Water => 2,5-Diaminopyrimidine nucleoside triphosphate + Formate + proton | cytosol | 3.5.4.16 | BD60_RS12035 or (WP_001065705.1 or BD60_RS04780) | -
r0777: GTP 7, 8-8, 9-Dihydrolase | 2,5-Diaminopyrimidine nucleoside triphosphate => 2,5-Diamino-6-(5-triphosphoryl-3,4-trihydroxy-2-oxopentyl)- amino-4-oxopyrimidine | cytosol | 3.5.4.16 | BD60_RS12035 or (WP_001065705.1 or BD60_RS04780) | -
r0708: 2-Amino-4-Hydroxy-6- (Erythro-1, 2, 3-Trihydroxypropyl) Dihydropteridine Triphosphate 7, 8-8, 9-Dihydrolase | 7,8-dihydroneopterin 3-triphosphate(4-) + Water => 2,5-Diamino-6-(5-triphosphoryl-3,4-trihydroxy-2-oxopentyl)- amino-4-oxopyrimidine | cytosol | 3.5.4.16 | BD60_RS12035 or (BD60_RS04780 or WP_001065705.1) | -